One subsystem of AGORA2 Clostridioides difficile 2007855, a genome-scale metabolic model of Clostridioides difficile 2007855, version 2.01: 15 reactions and 19 genes.

- S-Adenosyl-L-homocysteine + H2O ⇌ Adenine + S-Ribosyl-L-homocysteine in the cytosol. S-adenosylhomocysteine nucleosidase reversible (EC 3.2.2.9), encoded by (Clostridium_difficile_2007855.RAST.CDS.2609 or Clostridium_difficile_2007855.RAST.CDS.2573) and (Clostridium_difficile_2007855.RAST.CDS.2609 or Clostridium_difficile_2007855.RAST.CDS.2573).
- S-Ribosyl-L-homocysteine → 4,5-dihydroxy-2,3-pentanedione + L-homocysteine in the cytosol. S-ribosylhomocysteine cleavage enzyme (EC 4.4.1.21), encoded by Clostridium_difficile_2007855.RAST.CDS.3695.
- O-Acetyl-L-homoserine + Reduced thioredoxin + thiosulfate(2-) ⇌ Acetate + H+ + L-homocysteine + Sulfite + Oxidized thioredoxin in the cytosol. O-Acetyl-L-homoserine acetate-lyase (EC 2.5.1.49), encoded by Clostridium_difficile_2007855.RAST.CDS.1859.
- O-Acetyl-L-serine + Reduced thioredoxin + thiosulfate(2-) ⇌ Acetate + L-cysteine + H+ + Sulfite + Oxidized thioredoxin in the cytosol. cysteine synthase (Thiosulfate) (EC 2.5.1.47), encoded by Clostridium_difficile_2007855.RAST.CDS.1689 or Clostridium_difficile_2007855.RAST.CDS.1613.
- L-cysteine + H2O → Hydrogen sulfide + Ammonium + Pyruvate in the cytosol. Cysteine Desulfhydrase (EC 4.4.1.1), encoded by Clostridium_difficile_2007855.RAST.CDS.2738 or Clostridium_difficile_2007855.RAST.CDS.1915 or Clostridium_difficile_2007855.RAST.CDS.2700.
- O-Acetyl-L-serine + Hydrogen sulfide → Acetate + L-cysteine + H+ in the cytosol. cysteine synthase (EC 2.5.1.47), encoded by 699033.6.1622_5.peg.
- Hydrogen sulfide + O-Succinyl-L-homoserine → H+ + L-homocysteine + Succinate in the cytosol. O-succinylhomoserine lyase (H2S), irreversible (EC 4.2.99.9), encoded by Clostridium_difficile_2007855.RAST.CDS.1859.
- L-homocysteine + L-serine → L-cystathionine + H2O in the cytosol. Cystathionine Beta-Synthase (EC 4.2.1.22), encoded by 699033.6.1622_5.peg.
- 5-Methyltetrahydrofolate + L-homocysteine → H+ + L-methionine + 5,6,7,8-Tetrahydrofolate in the cytosol. Methionine Synthase (EC 2.1.1.13), encoded by 699033.6.1771.peg or 699033.6.3707.peg.
- ATP + H2O + L-methionine → S-Adenosyl-L-methionine + phosphate + Diphosphate in the cytosol. Methionine Adenosyltransferase (EC 2.5.1.6), encoded by Clostridium_difficile_2007855.RAST.CDS.147.
- H2O + L-methionine → 2-Oxobutanoate + Methanethiol + Ammonium in the cytosol. methionine g lyase (EC 4.4.1.11), no gene assigned.
- L-Methionine Sulfoxide + Reduced thioredoxin ⇌ H2O + L-methionine + Oxidized thioredoxin in the cytosol. L-methionine-S-oxide reductase, reversible (EC 1.8.4.13, 1.8.4.14), encoded by Clostridium_difficile_2007855.RAST.CDS.2167.
- Acetyl-CoA + L-homoserine ⇌ O-Acetyl-L-homoserine + CoA in the cytosol. homoserine O-trans-acetylase (EC 2.3.1.31), encoded by 699033.6.1870.peg.
- Acetyl-CoA + L-serine → O-Acetyl-L-serine + CoA in the cytosol. Serine acetyltransferase (EC 2.3.1.30), encoded by 699033.6.1623_1.peg or 699033.6.1700_4.peg or 699033.6.3296_3.peg.
- L-serine → Ammonium + Pyruvate in the cytosol. L-Serine Ammonia-Lyase Ec:4.3.1.17, encoded by Clostridium_difficile_2007855.RAST.CDS.3277 and Clostridium_difficile_2007855.RAST.CDS.3277.

Subsystem: Methionine and cysteine metabolism